# Carotenoid biosynthesis - Synechococcus sp. NIES-970
KEGG pathway synn00906
Organism: Synechococcus sp. NIES-970 (Prokaryotes > Bacteria > Cyanobacteriota > Picosynechococcus)
Genes are placed on KEGG's reference pathway by orthology. The organism may not use every step.
Only part of this genome's gene assignments is listed here.
Class: Metabolism > Metabolism of terpenoids and polyketides

## Lycopene biosynthesis, geranylgeranyl-PP => lycopene (module M00097, complete in this genome)
1. Geranylgeranyl diphosphate => Prephytoene diphosphate. 2 Geranylgeranyl diphosphate <=> Diphosphate + Prephytoene diphosphate (R02065, EC 2.5.1.32). Catalysed by 15-cis-phytoene synthase: crtB (NIES970_22340).
2. Prephytoene diphosphate => 15-cis-Phytoene. Prephytoene diphosphate <=> Diphosphate + 15-cis-Phytoene (R04218, EC 2.5.1.32). Catalysed by 15-cis-phytoene synthase: crtB.
3. 15-cis-Phytoene => 15,9'-dicis-Phytofluene. 15-cis-Phytoene + Plastoquinone <=> 15,9'-dicis-Phytofluene + Plastoquinol (R09653, EC 1.3.5.5). Catalysed by 15-cis-phytoene desaturase: crtP (NIES970_22330).
4. 15,9'-dicis-Phytofluene => 9,15,9'-tricis-zeta-Carotene. 15,9'-dicis-Phytofluene + Plastoquinone <=> 9,15,9'-tricis-zeta-Carotene + Plastoquinol (R09654, EC 1.3.5.5). Catalysed by 15-cis-phytoene desaturase: crtP.
5. 9,15,9'-tricis-zeta-Carotene <=> 9,9'-dicis-zeta-Carotene (R09655, EC 5.2.1.12). Catalysed by zeta-carotene isomerase: NIES970_12870.
6. 9,9'-dicis-zeta-Carotene => 7,9,9'-tricis-Neurosporene. 9,9'-dicis-zeta-Carotene + Quinone <=> 7,9,9'-tricis-Neurosporene + Hydroquinone (R09656, EC 1.3.5.6). Catalysed by zeta-carotene desaturase: crtQ (NIES970_10330).
7. 7,9,9'-tricis-Neurosporene => 7,9,7',9'-tetracis-Lycopene. 7,9,9'-tricis-Neurosporene + Quinone <=> 7,9,7',9'-tetracis-Lycopene + Hydroquinone (R09658, EC 1.3.5.6). Catalysed by zeta-carotene desaturase: crtQ.
8. 7,9,7',9'-tetracis-Lycopene <=> Lycopene (R07512, EC 5.2.1.13). Catalysed by prolycopene isomerase: crtH (NIES970_19150).
9. From the product of step 2: 15-cis-Phytoene => all-trans-Phytofluene. Reaction R09692.
10. all-trans-Phytofluene => all-trans-zeta-Carotene. all-trans-Phytofluene + Acceptor <=> all-trans-zeta-Carotene + Reduced acceptor (R04787, EC 1.3.5.5). Catalysed by 15-cis-phytoene desaturase: crtP.
11. all-trans-zeta-Carotene => all-trans-Neurosporene. all-trans-zeta-Carotene + Reduced acceptor + Oxygen <=> all-trans-Neurosporene + 2 H2O + Acceptor (R04798, EC 1.3.5.6). Catalysed by zeta-carotene desaturase: crtQ.
12. all-trans-Neurosporene => Lycopene. all-trans-Neurosporene + Reduced acceptor + Oxygen <=> Lycopene + Acceptor + 2 H2O (R04800, EC 1.3.5.6). Catalysed by zeta-carotene desaturase: crtQ.

## Zeaxanthin biosynthesis, lycopene => beta-carotene => zeaxanthin (module M01045, complete in this genome)
1. Lycopene <=> gamma-Carotene (R05341, EC 5.5.1.19). Catalysed by lycopene cyclase CruA: cruA (NIES970_15930); lycopene cyclase CruP: cruP (NIES970_26790).
2. gamma-Carotene <=> beta-Carotene (R03824, EC 5.5.1.19). Catalysed by lycopene cyclase CruA: cruA; lycopene cyclase CruP: cruP.
3. beta-Carotene => beta-Cryptoxanthin. beta-Carotene + 2 Reduced ferredoxin + H+ + Oxygen <=> beta-Cryptoxanthin + 2 Oxidized ferredoxin + H2O (R07558, EC 1.14.13.-). Catalysed by beta-carotene hydroxylase: crtR (NIES970_01400).
4. beta-Cryptoxanthin => Zeaxanthin. beta-Cryptoxanthin + 2 Reduced ferredoxin + H+ + Oxygen <=> Zeaxanthin + 2 Oxidized ferredoxin + H2O (R07559, EC 1.14.13.-). Catalysed by beta-carotene hydroxylase: crtR.

## Further reactions
  beta-Carotene => Echinenone. beta-Carotene + 2 Reduced acceptor + 2 Oxygen <=> Echinenone + 2 Acceptor + 3 H2O (R05345, EC 1.14.99.63). Catalysed by beta-carotene/zeaxanthin 4-ketolase: crtW (NIES970_00110).
  Echinenone => Canthaxanthin. Echinenone + 2 Reduced acceptor + 2 Oxygen <=> Canthaxanthin + 2 Acceptor + 3 H2O (R07563, EC 1.14.99.63). Catalysed by beta-carotene/zeaxanthin 4-ketolase: crtW.
  Prephytoene diphosphate => 15-cis-Phytoene. Prephytoene diphosphate <=> all-trans-Phytoene + Diphosphate (R07270, EC 2.5.1.32). Catalysed by 15-cis-phytoene synthase: crtB.
  15-cis-Phytoene => all-trans-Phytofluene. all-trans-Phytoene + Acceptor <=> all-trans-Phytofluene + Reduced acceptor (R04786, EC 1.3.5.5). Catalysed by 15-cis-phytoene desaturase: crtP.
  gamma-Carotene => Chlorobactene. gamma-Carotene + 2 Acceptor <=> Chlorobactene + 2 Reduced acceptor (R07541, EC 1.3.99.39). Catalysed by carotenoid phi-ring synthase / carotenoid chi-ring synthase: crtU (NIES970_10950).
  (2'S)-Deoxymyxol 2'-alpha-L-fucoside <=> (3R,2'S)-Myxol 2'-alpha-L-fucoside (R07556, EC 1.14.13.-). Catalysed by beta-carotene hydroxylase: crtR.
  (3R,2'S)-Myxol 2'-alpha-L-fucoside => (3S,2'S)-4-Ketomyxol 2'-alpha-L-fucoside. (3R,2'S)-Myxol 2'-alpha-L-fucoside + 2 Reduced acceptor + 2 Oxygen <=> (3S,2'S)-4-Ketomyxol 2'-alpha-L-fucoside + 2 Acceptor + 3 H2O (R07557, EC 1.14.99.64). Catalysed by beta-carotene/zeaxanthin 4-ketolase: crtW.
  (2'S)-Deoxymyxol 2'-(2,4-di-O-methyl-alpha-L-fucoside) <=> (3R,2'S)-Myxol 2'-(2,4-di-O-methyl-alpha-L-fucoside) (R07554, EC 1.14.13.-). Catalysed by beta-carotene hydroxylase: crtR.
  beta-Carotene => beta-Isorenieratene. beta-Carotene + 2 Acceptor <=> beta-Isorenieratene + 2 Reduced acceptor (R07857, EC 1.3.99.39). Catalysed by carotenoid phi-ring synthase / carotenoid chi-ring synthase: crtU.
  beta-Isorenieratene => Isorenieratene. beta-Isorenieratene + 2 Acceptor <=> Isorenieratene + 2 Reduced acceptor (R07858, EC 1.3.99.39). Catalysed by carotenoid phi-ring synthase / carotenoid chi-ring synthase: crtU.
  Echinenone => 3'-Hydroxyechinenone. Echinenone + 2 Reduced ferredoxin + H+ + Oxygen <=> 3'-Hydroxyechinenone + 2 Oxidized ferredoxin + H2O (R07561, EC 1.14.13.-). Catalysed by beta-carotene hydroxylase: crtR.
  3'-Hydroxyechinenone => Phoenicoxanthin. 3'-Hydroxyechinenone + 2 Reduced acceptor + 2 Oxygen <=> Phoenicoxanthin + 2 Acceptor + 3 H2O (R07566, EC 1.14.99.64). Catalysed by beta-carotene/zeaxanthin 4-ketolase: crtW.
  Adonixanthin => Astaxanthin. Adonixanthin + 2 Reduced acceptor + 2 Oxygen <=> Astaxanthin + 2 Acceptor + 3 H2O (R07573, EC 1.14.99.64). Catalysed by beta-carotene/zeaxanthin 4-ketolase: crtW.
  3-Hydroxyechinenone => Phoenicoxanthin. 3-Hydroxyechinenone + 2 Reduced acceptor + 2 Oxygen <=> Phoenicoxanthin + 2 Acceptor + 3 H2O (R07567, EC 1.14.99.63). Catalysed by beta-carotene/zeaxanthin 4-ketolase: crtW.
  Zeaxanthin => Adonixanthin. Zeaxanthin + 2 Reduced acceptor + 2 Oxygen <=> Adonixanthin + 2 Acceptor + 3 H2O (R07571, EC 1.14.99.64). Catalysed by beta-carotene/zeaxanthin 4-ketolase: crtW.
  beta-Cryptoxanthin => 3'-Hydroxyechinenone. beta-Cryptoxanthin + 2 Reduced acceptor + 2 Oxygen <=> 3'-Hydroxyechinenone + 2 Acceptor + 3 H2O (R07564, EC 1.14.99.63). Catalysed by beta-carotene/zeaxanthin 4-ketolase: crtW.
  beta-Cryptoxanthin => 3-Hydroxyechinenone. beta-Cryptoxanthin + 2 Reduced acceptor + 2 Oxygen <=> 3-Hydroxyechinenone + 2 Acceptor + 3 H2O (R07565, EC 1.14.99.64). Catalysed by beta-carotene/zeaxanthin 4-ketolase: crtW.

## Modules complete in this genome
  Lycopene biosynthesis, geranylgeranyl-PP => lycopene (M00097)
  Zeaxanthin biosynthesis, lycopene => beta-carotene => zeaxanthin (M01045)
